# Cardiolipin Biosynthesis CL(18:2(9Z,12Z)/18:0/22:5(7Z,10Z,13Z,16Z,19Z)/20:4(5Z,8Z,11Z,14Z)) (SMP0657262)

Organism: Rattus norvegicus
Category: Metabolite Pathway / Metabolic

## Summary
Cardiolipin (CL) is an important component of the inner mitochondrial membrane where it constitutes about 20% of the total lipid composition. It is essential for the optimal function of numerous enzymes that are involved in mitochondrial energy metabolism (Wikipedia). Cardiolipin biosynthesis occurs mainly in the mitochondria, but there also exists an alternative synthesis route for CDP-diacylglycerol that takes place in the endoplasmic reticulum. This second route may supplement this pathway. All membrane-localized enzymes are coloured dark green in the image. First, dihydroxyacetone phosphate (or glycerone phosphate) from glycolysis is used by the cytosolic enzyme glycerol-3-phosphate dehydrogenase [NAD(+)] to synthesize sn-glycerol 3-phosphate. Second, the mitochondrial outer membrane enzyme glycerol-3-phosphate acyltransferase esterifies an acyl-group to the sn-1 position of sn-glycerol 3-phosphate to form 1-acyl-sn-glycerol 3-phosphate (lysophosphatidic acid or LPA). Third, the enzyme 1-acyl-sn-glycerol-3-phosphate acyltransferase converts LPA into phosphatidic acid (PA or 1,2-diacyl-sn-glycerol 3-phosphate) by esterifying an acyl-group to the sn-2 position of the glycerol backbone. PA is then transferred to the inner mitochondrial membrane to continue cardiolipin synthesis. Fourth, magnesium-dependent phosphatidate cytidylyltransferase catalyzes the conversion of PA into CDP-diacylglycerol. Fifth, CDP-diacylglycerol--glycerol-3-phosphate 3-phosphatidyltransferase synthesizes phosphatidylglycerophosphate (PGP). Sixth, phosphatidylglycerophosphatase and protein-tyrosine phosphatase dephosphorylates PGP to form phosphatidylglycerol (PG). Last, cardiolipin synthase catalyzes the synthesis of cardiolipin by transferring a phosphatidyl group from a second CDP-diacylglycerol to PG. It requires a divalent metal cation cofactor.

## References
PMID 15057822, PMID 22673903, PMID 15489334, PMID 15632090